A KEGG organism pathway
Organism: Strigops habroptila (Kakapo) (Eukaryotes > Animals > Birds > Psittaciformes) (part 10 of 14)
The steps and any description are KEGG's general ones. This genome's genes are matched to them by orthology.

Further reactions:
  2-Polyprenyl-3-methyl-6-methoxy-1,4-benzoquinone <=> 2-Polyprenyl-3-methyl-5-hydroxy-6-methoxy-1,4-benzoquinone. 2-Polyprenyl-3-methyl-6-methoxy-1,4-benzoquinone + Reduced acceptor + Oxygen <=> 2-Polyprenyl-3-methyl-5-hydroxy-6-methoxy-1,4-benzoquinone + Acceptor + H2O (R08775, EC 1.14.13.-). Catalysed by 3-demethoxyubiquinol 3-hydroxylase: COQ7.
  UDP-glucose <=> D-Glucose 1-phosphate. UDP-glucose + H2O <=> UMP + D-Glucose 1-phosphate (R00287, EC 3.6.1.9). Catalysed by ectonucleotide pyrophosphatase/phosphodiesterase family member 1/3: ENPP1, ENPP3.
  Sucrose <=> D-Glucose + D-Fructose. Sucrose + H2O <=> D-Fructose + D-Glucose (R00801, EC 3.2.1.20). Catalysed by alpha-glucosidase: 115604806; maltase-glucoamylase: 115612026; lysosomal alpha-glucosidase: 115606194, GAA (115616551); neutral alpha-glucosidase C: GANC (115606492).
  D-Glucose 1-phosphate <=> alpha-D-Glucose 1,6-bisphosphate. 3-Phospho-D-glyceroyl phosphate + D-Glucose 1-phosphate <=> 3-Phospho-D-glycerate + alpha-D-Glucose 1,6-bisphosphate (R01660, EC 2.7.1.106). Catalysed by glucose-1,6-bisphosphate synthase: PGM2L1 (115603699).
  Cellobiose <=> D-Glucose. Cellobiose + H2O <=> 2 D-Glucose (R00306, EC 3.2.1.21). Catalysed by beta-glucosidase: 115615998; beta-glucosidase: 115610783.
  Cellodextrin <=> Cellobiose. Cellodextrin + (n-2) H2O <=> (n-2) D-Glucose + Cellobiose (R02887, EC 3.2.1.21). Catalysed by beta-glucosidase: 115615998; beta-glucosidase: 115610783.
  beta-D-Glucoside <=> D-Glucose. beta-D-Glucoside + H2O <=> D-Glucose + ROH (R03527, EC 3.2.1.21). Catalysed by beta-glucosidase: 115615998; beta-glucosidase: 115610783.
  UDP-glucuronate <=> D-Glucuronate. UDP-glucuronate + H2O <=> UDP + D-Glucuronate (R08615, EC 2.4.1.17). Catalysed by glucuronosyltransferase: 115608460, 115608461, 115608795, 115609025, 115610881, 115610882, 115610887, 115610888.
  D-Glucuronolactone <=> D-Glucarate. D-Glucuronolactone + NAD+ + 2 H2O <=> D-Glucarate + NADH + H+ (R02957, EC 1.2.1.3). Catalysed by aldehyde dehydrogenase (NAD+): ALDH3A2, ALDH2; aldehyde dehydrogenase family 9 member A1: ALDH9A1; aldehyde dehydrogenase family 7 member A1: ALDH7A1.
  L-Arabitol <=> L-Arabinose. L-Arabitol + NAD+ <=> L-Arabinose + NADH + H+ (R01758, EC 1.1.1.21). Catalysed by aldehyde reductase: 115605754, 115605755, 115605759.
  L-Arabitol <=> L-Arabinose. L-Arabitol + NADP+ <=> L-Arabinose + NADPH + H+ (R01759, EC 1.1.1.21). Catalysed by aldehyde reductase: 115605754, 115605755, 115605759.
  (GlcNAc)3 (Man)3 (Asn)1 <=> (GlcNAc)3 (LFuc)1 (Man)3 (Asn)1. GDP-L-fucose + G00014 <=> GDP + G10770 (R09319, EC 2.4.1.68). Catalysed by glycoprotein 6-alpha-L-fucosyltransferase: FUT8.
  (Gal)1 (GlcNAc)3 (LFuc)1 (Man)3 (Asn)1 <=> (Gal)1 (GlcNAc)2 (LFuc)1 (Man)3 (Asn)1. G13057 + H2O <=> N-Acetyl-D-glucosamine + G13058 (R09323, EC 3.2.1.52). Catalysed by hexosaminidase: 115607406, HEXD (115616849).
  Indole-3-acetaldehyde <=> Indole-3-acetate. Indole-3-acetaldehyde + NAD+ + H2O <=> Indole-3-acetate + NADH + H+ (R02678, EC 1.2.1.3). Catalysed by aldehyde dehydrogenase (NAD+): ALDH3A2, ALDH2; aldehyde dehydrogenase family 9 member A1: ALDH9A1; aldehyde dehydrogenase family 7 member A1: ALDH7A1.
  L-Tryptophan <=> Indolepyruvate. L-Tryptophan + H2O + Oxygen <=> Indolepyruvate + Ammonia + Hydrogen peroxide (R00677, EC 1.4.3.2). Catalysed by L-amino-acid oxidase: IL4I1.
  3,4-Dihydroxyphenylacetaldehyde <=> 3,4-Dihydroxyphenylacetate. 3,4-Dihydroxyphenylacetaldehyde + NAD+ + H2O <=> 3,4-Dihydroxyphenylacetate + NADH + H+ (R03300, EC 1.2.1.5). Catalysed by aldehyde dehydrogenase (NAD(P)+): ALDH3B1, 115606964.
  3,4-Dihydroxyphenylacetaldehyde <=> 3,4-Dihydroxyphenylacetate. 3,4-Dihydroxyphenylacetaldehyde + NADP+ + H2O <=> 3,4-Dihydroxyphenylacetate + NADPH + H+ (R03302, EC 1.2.1.5). Catalysed by aldehyde dehydrogenase (NAD(P)+): ALDH3B1, 115606964.
  L-Formylkynurenine <=> Formylanthranilate. L-Formylkynurenine + H2O <=> Formylanthranilate + L-Alanine (R03936, EC 3.7.1.3). Catalysed by kynureninase: KYNU.
  Formylanthranilate <=> Anthranilate. Formylanthranilate + H2O <=> Formate + Anthranilate (R00988, EC 3.5.1.9). Catalysed by arylformamidase: AFMID.
  Anthranilate <=> L-Kynurenine. L-Kynurenine + H2O <=> Anthranilate + L-Alanine (R00987, EC 3.7.1.3). Catalysed by kynureninase: KYNU.
  L-Kynurenine <=> 4-(2-Aminophenyl)-2,4-dioxobutanoate. L-Kynurenine + 2-Oxoglutarate <=> 4-(2-Aminophenyl)-2,4-dioxobutanoate + L-Glutamate (R01956, EC 2.6.1.7). Catalysed by kynurenine---oxoglutarate transaminase / cysteine-S-conjugate beta-lyase / glutamine---phenylpyruvate transaminase: KYAT3, KYAT1; kynurenine/2-aminoadipate aminotransferase: AADAT.
  3-Hydroxyanthranilate <=> Cinnavalininate. 2 3-Hydroxyanthranilate + 4 Oxygen <=> Cinnavalininate + 2 Superoxide + 2 Hydrogen peroxide + 2 H+ (R02670, EC 1.11.1.6). Catalysed by catalase: CAT.
  Nicotinate D-ribonucleotide <=> Nicotinate. Nicotinate D-ribonucleotide + Diphosphate + ADP + Orthophosphate <=> Nicotinate + 5-Phospho-alpha-D-ribose 1-diphosphate + ATP + H2O + H+ (R01724, EC 6.3.4.21). Catalysed by nicotinate phosphoribosyltransferase: NAPRT (115613994).
  Nicotinamide <=> 1-Methylnicotinamide. S-Adenosyl-L-methionine + Nicotinamide + H+ <=> S-Adenosyl-L-homocysteine + 1-Methylnicotinamide (R01269, EC 2.1.1.1). Catalysed by nicotinamide N-methyltransferase: NNMT (115616310).
  1-Methylnicotinamide <=> N1-Methyl-4-pyridone-5-carboxamide. 1-Methylnicotinamide + Oxygen + H2O <=> N1-Methyl-4-pyridone-5-carboxamide + Hydrogen peroxide + H+ (R04085, EC 1.2.3.1). Catalysed by aldehyde oxidase: AOX1.
  1-Methylnicotinamide <=> N1-Methyl-2-pyridone-5-carboxamide. 1-Methylnicotinamide + Oxygen + H2O <=> N1-Methyl-2-pyridone-5-carboxamide + Hydrogen peroxide + H+ (R08408, EC 1.2.3.1). Catalysed by aldehyde oxidase: AOX1.
  Nicotinate D-ribonucleotide <=> Deamino-NAD+. Deamino-NAD+ + H2O <=> AMP + Nicotinate D-ribonucleotide (R03004, EC 3.6.1.22, 3.6.1.9). Catalysed by ectonucleotide pyrophosphatase/phosphodiesterase family member 1/3: ENPP1, ENPP3; NAD+ diphosphatase: NUDT13 (115608616), NUDT12 (115619879).
  Nicotinate D-ribonucleotide <=> Nicotinate D-ribonucleoside. Nicotinate D-ribonucleotide + H2O <=> Nicotinate D-ribonucleoside + Orthophosphate (R03346, EC 3.1.3.5). Catalysed by 5'-nucleotidase: NT5M, 115607561, NT5C2, 115609757, NT5C1A, NT5C, 115618511; 5'-nucleotidase: NT5E.
  Nicotinate D-ribonucleoside <=> Nicotinate. Nicotinate D-ribonucleoside + Orthophosphate <=> Nicotinate + alpha-D-Ribose 1-phosphate + H+ (R02295, EC 2.4.2.1). Catalysed by purine-nucleoside phosphorylase: 115619268, PNP.
  Nicotinate D-ribonucleotide <=> Nicotinate D-ribonucleoside. Nicotinate D-ribonucleotide + ADP <=> Nicotinate D-ribonucleoside + ATP (R03347, EC 2.7.1.173). Catalysed by nicotinamide/nicotinate riboside kinase: 115613098, NMRK2 (115618173).
  NAD+ <=> Nicotinamide. NAD+ + H2O <=> Nicotinamide + ADP-ribose (R00102, EC 3.2.2.6). Catalysed by ADP-ribosyl cyclase 1: CD38 (115610663); ADP-ribosyl cyclase 2: BST1 (115610662); NAD(+) hydrolase SARM1: SARM1 (115602138).
  NAD+ <=> NADP+. ATP + NAD+ <=> ADP + NADP+ (R00104, EC 2.7.1.23). Catalysed by NAD+ kinase: NADK (115617483), NADK2 (115619491).
  NAD+ <=> Nicotinamide. NAD+ + Histone N6-acetyl-L-lysine + H2O <=> Nicotinamide + Histone-L-lysine + O-Acetyl-ADP-ribose + H+ (R10633, EC 2.3.1.286). Catalysed by NAD-dependent protein deacetylase sirtuin 1: SIRT1 (115608353); NAD-dependent protein deacetylase sirtuin 2: SIRT2 (115603345); NAD-dependent protein deacetylase sirtuin 3: SIRT3 (115607579); NAD-dependent protein deacetylase/lipoamidase sirtuin 4: SIRT4 (115614661); NAD-dependent protein deacetylase sirtuin 5: SIRT5 (115604028); NAD-dependent protein deacetylase sirtuin 6: SIRT6 (115618168); NAD-dependent protein deacetylase sirtuin 7: SIRT7 (115616588).
  NAD+ <=> Nicotinamide. NAD+ + Protein N6-acetyl-L-lysine + H2O <=> Nicotinamide + Protein lysine + O-Acetyl-ADP-ribose + H+ (R10634, EC 2.3.1.286). Catalysed by NAD-dependent protein deacetylase sirtuin 1: SIRT1; NAD-dependent protein deacetylase sirtuin 2: SIRT2; NAD-dependent protein deacetylase sirtuin 3: SIRT3; NAD-dependent protein deacetylase/lipoamidase sirtuin 4: SIRT4; NAD-dependent protein deacetylase sirtuin 5: SIRT5; NAD-dependent protein deacetylase sirtuin 6: SIRT6; NAD-dependent protein deacetylase sirtuin 7: SIRT7.
  NAD+ <=> NADP+. NADPH + NAD+ + H+ <=> NADP+ + NADH + H+ (R13176, EC 7.1.1.1). Catalysed by proton-translocating NAD(P)+ transhydrogenase: NNT (115619610).
  dGDP <=> dGTP. dGTP + Pyruvate <=> dGDP + Phosphoenolpyruvate (R01858, EC 2.7.1.40). Catalysed by pyruvate kinase: PKM.
  dGDP <=> dGMP. ATP + dGMP <=> ADP + dGDP (R02090, EC 2.7.4.8). Catalysed by guanylate kinase: GUK1.
  dCDP <=> dCMP. ATP + dCMP <=> ADP + dCDP (R01665, EC 2.7.4.14). Catalysed by UMP-CMP kinase: CMPK1; UMP-CMP kinase 2, mitochondrial: CMPK2.
  Links Enzyme N6-(lipoyl)lysine + 4-Methyl-2-oxopentanoate and [Dihydrolipoyllysine-residue (2-methylpropanoyl)transferase] S-(3-methylbutanoyl)dihydrolipoyllysine. 4-Methyl-2-oxopentanoate + Enzyme N6-(lipoyl)lysine <=> [Dihydrolipoyllysine-residue (2-methylpropanoyl)transferase] S-(3-methylbutanoyl)dihydrolipoyllysine + CO2 (R01702, EC 1.2.4.4). Catalysed by 2-oxoisovalerate dehydrogenase E1 component subunit alpha: BCKDHA; 2-oxoisovalerate dehydrogenase E1 component subunit beta: BCKDHB.
  L-Arginine <=> N(omega)-Hydroxyarginine. L-Arginine + Oxygen + NADPH + H+ <=> N(omega)-Hydroxyarginine + NADP+ + H2O (R00558, EC 1.14.13.39). Catalysed by nitric-oxide synthase, brain: NOS1 (115614078); nitric-oxide synthase, inducible: NOS2 (115602033); nitric-oxide synthase, endothelial: NOS3 (115610765).
  N(omega)-Hydroxyarginine <=> Nitric oxide. NADPH + 2 N(omega)-Hydroxyarginine + 2 Oxygen + H+ <=> NADP+ + 2 Nitric oxide + 2 L-Citrulline + 2 H2O (R00111, EC 1.14.13.39). Catalysed by nitric-oxide synthase, brain: NOS1; nitric-oxide synthase, inducible: NOS2; nitric-oxide synthase, endothelial: NOS3.
  4-Guanidinobutanoate <=> 4-Aminobutanoate. L-Arginine + 4-Aminobutanoate <=> L-Ornithine + 4-Guanidinobutanoate (R01989, EC 2.1.4.1). Catalysed by glycine amidinotransferase: GATM.
  4-Aminobutanoate <=> Homocarnosine. ATP + L-Histidine + 4-Aminobutanoate <=> ADP + Orthophosphate + Homocarnosine (R01991, EC 6.3.2.11). Catalysed by carnosine synthase: CARNS1.
  4-Aminobutanoate <=> Homocarnosine. Homocarnosine + H2O <=> 4-Aminobutanoate + L-Histidine (R01992, EC 3.4.13.18, 3.4.13.20). Catalysed by beta-Ala-His dipeptidase: CNDP1; cytosolic nonspecific dipeptidase: CNDP2.
  4-Guanidinobutanoate <=> 4-Aminobutanoate. 4-Guanidinobutanoate + H2O <=> 4-Aminobutanoate + Urea (R01990, EC 3.5.3.7). Catalysed by taurocyamine/4-guanidinobutanoate/3-guanidinopropanoate hydrolase: AGMAT (115617333).
  D-Arginine <=> 5-Guanidino-2-oxopentanoate. D-Arginine + H2O + Oxygen <=> 5-Guanidino-2-oxopentanoate + Ammonia + Hydrogen peroxide (R02923, EC 1.4.3.3). Catalysed by D-amino-acid oxidase: DAO.
  L-Citrulline <=> L-Arginine. 2 L-Arginine + 4 Oxygen + 3 NADPH + 3 H+ <=> 2 Nitric oxide + 2 L-Citrulline + 3 NADP+ + 4 H2O (R00557, EC 1.14.13.39). Catalysed by nitric-oxide synthase, brain: NOS1; nitric-oxide synthase, inducible: NOS2; nitric-oxide synthase, endothelial: NOS3.
  Pyridoxal phosphate <=> Pyridoxamine phosphate. Pyridoxamine phosphate + H2O + Oxygen <=> Pyridoxal phosphate + Ammonia + Hydrogen peroxide (R00277, EC 1.4.3.5). Catalysed by pyridoxamine 5'-phosphate oxidase: PNPO.
  Pyridoxamine phosphate <=> Pyridoxamine. ATP + Pyridoxamine <=> ADP + Pyridoxamine phosphate (R02493, EC 2.7.1.35). Catalysed by pyridoxine kinase: PDXK.
  Pyridoxamine phosphate <=> Pyridoxamine. Pyridoxamine + Orthophosphate <=> Pyridoxamine phosphate + H2O (R02494, EC 3.1.3.74). Catalysed by pyridoxal phosphatase: PDXP; pyridoxal phosphate phosphatase PHOSPHO2: PHOSPHO2.
  D-Gluconic acid <=> D-Glucono-1,5-lactone. D-Glucono-1,5-lactone + H2O <=> D-Gluconic acid (R01519, EC 3.1.1.17). Catalysed by gluconolactonase: 115603818, 115603820.
  D-Gluconic acid <=> 6-Phospho-D-gluconate. ATP + D-Gluconic acid <=> ADP + 6-Phospho-D-gluconate (R01737, EC 2.7.1.12). Catalysed by gluconokinase: IDNK (115601270).
  Tryptamine <=> Indole-3-acetaldehyde. Tryptamine + H2O + Oxygen <=> Indole-3-acetaldehyde + Ammonia + Hydrogen peroxide (R02173, EC 1.4.3.22, 1.4.3.4). Catalysed by monoamine oxidase: 115604123, 115604161; diamine oxidase: AOC1 (115610906).
  Pregnenolone <=> 3beta-Hydroxypregn-5-en-20-one sulfate. Pregnenolone + Sulfate <=> 3beta-Hydroxypregn-5-en-20-one sulfate + H2O (R08942, EC 3.1.6.2). Catalysed by steryl-sulfatase: STS.
  Pregnenolone <=> 3beta-Hydroxypregn-5-en-20-one sulfate. Pregnenolone + 3'-Phosphoadenylyl sulfate <=> 3beta-Hydroxypregn-5-en-20-one sulfate + Adenosine 3',5'-bisphosphate (R08978, EC 2.8.2.2). Catalysed by alcohol sulfotransferase: SULT2B1.
  17alpha-Hydroxyprogesterone <=> Androstenedione. 17alpha-Hydroxyprogesterone + [Reduced NADPH---hemoprotein reductase] + Oxygen <=> Androstenedione + Acetate + [Oxidized NADPH---hemoprotein reductase] + H2O (R08518, EC 1.14.14.32). Catalysed by steroid 17alpha-monooxygenase / 17alpha-hydroxyprogesterone deacetylase: 115608953.
  11beta-Hydroxyandrost-4-ene-3,17-dione <=> Adrenosterone. 11beta-Hydroxyandrost-4-ene-3,17-dione + NADP+ <=> Adrenosterone + NADPH + H+ (R04758, EC 1.1.1.146). Catalysed by corticosteroid 11-beta-dehydrogenase isozyme 1: HSD11B1, 115602315, HSD11B1L.
  Androstenedione <=> 5alpha-Androstane-3,17-dione. 5alpha-Androstane-3,17-dione + NADP+ <=> Androstenedione + NADPH + H+ (R10242, EC 1.3.1.22). Catalysed by 3-oxo-5-alpha-steroid 4-dehydrogenase 1: SRD5A1; 3-oxo-5-alpha-steroid 4-dehydrogenase 2: SRD5A2; 3-oxo-5-alpha-steroid 4-dehydrogenase 3 / polyprenol reductase: SRD5A3.
  5alpha-Androstane-3,17-dione <=> Dihydrotestosterone. 5alpha-Androstane-3,17-dione + NADPH + H+ <=> Dihydrotestosterone + NADP+ (R13220, EC 1.1.1.64). Catalysed by testosterone 17beta-dehydrogenase (NADP+): HSD17B3.
  Androsterone <=> 5alpha-Androstane-3,17-dione. Androsterone + NAD+ <=> 5alpha-Androstane-3,17-dione + NADH + H+ (R02476, EC 1.1.1.-). Catalysed by 11-cis-retinol dehydrogenase / 3alpha-hydroxysteroid dehydrogenase: RDH5.
  Androsterone <=> Androsterone glucuronide. Androsterone + UDP-glucuronate <=> Androsterone glucuronide + UDP (R02478, EC 2.4.1.17). Catalysed by glucuronosyltransferase: 115608460, 115608461, 115608795, 115609025, 115610881, 115610882, 115610887, 115610888.
  Progesterone <=> 5beta-Pregnane-3,20-dione. 5beta-Pregnane-3,20-dione + Acceptor <=> Progesterone + Reduced acceptor (R02215, EC 1.3.99.6). Catalysed by 3-oxo-5-beta-steroid 4-dehydrogenase: AKR1D1.
  11beta-Hydroxyprogesterone <=> Corticosterone. 11beta-Hydroxyprogesterone + [Reduced NADPH---hemoprotein reductase] + Oxygen <=> Corticosterone + [Oxidized NADPH---hemoprotein reductase] + H2O (R03849, EC 1.14.14.16). Catalysed by steroid 21-monooxygenase: 115602492.
  Progesterone <=> 5beta-Pregnane-3,20-dione. Progesterone + NADPH + H+ <=> 5beta-Pregnane-3,20-dione + NADP+ (R02219, EC 1.3.1.3). Catalysed by 3-oxo-5-beta-steroid 4-dehydrogenase: AKR1D1.
  Dehydroepiandrosterone <=> Dehydroepiandrosterone sulfate. Dehydroepiandrosterone sulfate + H2O <=> Dehydroepiandrosterone + Sulfate (R03404, EC 3.1.6.2). Catalysed by steryl-sulfatase: STS.
  Dehydroepiandrosterone <=> Dehydroepiandrosterone sulfate. 3'-Phosphoadenylyl sulfate + Dehydroepiandrosterone <=> Adenosine 3',5'-bisphosphate + Dehydroepiandrosterone sulfate (R03405, EC 2.8.2.2). Catalysed by alcohol sulfotransferase: SULT2B1.
  Estrone <=> Estradiol-17beta. Estradiol-17beta + NAD+ <=> Estrone + NADH + H+ (R02352, EC 1.1.1.62). Catalysed by 17beta-estradiol 17-dehydrogenase: HSD17B1 (115617610); 17beta-estradiol 17-dehydrogenase / very-long-chain 3-oxoacyl-CoA reductase: HSD17B12 (115606440); 17beta-estradiol 17-dehydrogenase / 3alpha(17beta)-hydroxysteroid dehydrogenase (NAD+): HSD17B2; 17beta-estradiol 17-dehydrogenase / 3beta-hydroxysteroid 3-dehydrogenase: HSD17B7.
  Estradiol-17beta <=> 19-Oxotestosterone. 19-Oxotestosterone + Oxygen + [Reduced NADPH---hemoprotein reductase] <=> Estradiol-17beta + Formate + [Oxidized NADPH---hemoprotein reductase] + H2O (R03087, EC 1.14.14.14). Catalysed by aromatase: 115612630.
  19-Oxotestosterone <=> 19-Hydroxytestosterone. 19-Hydroxytestosterone + [Reduced NADPH---hemoprotein reductase] + Oxygen <=> 19-Oxotestosterone + [Oxidized NADPH---hemoprotein reductase] + 2 H2O (R04761, EC 1.14.14.14). Catalysed by aromatase: 115612630.
  19-Hydroxytestosterone <=> Testosterone. Testosterone + [Reduced NADPH---hemoprotein reductase] + Oxygen <=> 19-Hydroxytestosterone + [Oxidized NADPH---hemoprotein reductase] + H2O (R02501, EC 1.14.14.14). Catalysed by aromatase: 115612630.
  Testosterone <=> Androstenediol. Testosterone + H+ + NADH <=> Androstenediol + NAD+ (R02499, EC 1.1.1.145, 5.3.3.1). Catalysed by 3beta-hydroxy-Delta5-steroid dehydrogenase / steroid Delta-isomerase: 115601668.
  Estriol <=> 16alpha-Hydroxyestrone. Estriol + NAD+ <=> 16alpha-Hydroxyestrone + NADH + H+ (R04681, EC 1.1.1.62). Catalysed by 17beta-estradiol 17-dehydrogenase: HSD17B1; 17beta-estradiol 17-dehydrogenase / very-long-chain 3-oxoacyl-CoA reductase: HSD17B12; 17beta-estradiol 17-dehydrogenase / 3alpha(17beta)-hydroxysteroid dehydrogenase (NAD+): HSD17B2; 17beta-estradiol 17-dehydrogenase / 3beta-hydroxysteroid 3-dehydrogenase: HSD17B7.
  Estriol <=> 16alpha-Hydroxyestrone. Estriol + NADP+ <=> 16alpha-Hydroxyestrone + NADPH + H+ (R04682, EC 1.1.1.62). Catalysed by 17beta-estradiol 17-dehydrogenase: HSD17B1; 17beta-estradiol 17-dehydrogenase / very-long-chain 3-oxoacyl-CoA reductase: HSD17B12; 17beta-estradiol 17-dehydrogenase / 3alpha(17beta)-hydroxysteroid dehydrogenase (NAD+): HSD17B2; 17beta-estradiol 17-dehydrogenase / 3beta-hydroxysteroid 3-dehydrogenase: HSD17B7.
  Estrone <=> Estradiol-17beta. Estradiol-17beta + NADP+ <=> Estrone + NADPH + H+ (R02353, EC 1.1.1.62). Catalysed by 17beta-estradiol 17-dehydrogenase: HSD17B1; 17beta-estradiol 17-dehydrogenase / very-long-chain 3-oxoacyl-CoA reductase: HSD17B12; 17beta-estradiol 17-dehydrogenase / 3alpha(17beta)-hydroxysteroid dehydrogenase (NAD+): HSD17B2; 17beta-estradiol 17-dehydrogenase / 3beta-hydroxysteroid 3-dehydrogenase: HSD17B7.
  Estrone <=> 16alpha-Hydroxyestrone. Estrone + H+ + Oxygen + NADPH <=> 16alpha-Hydroxyestrone + NADP+ + H2O (R02356, EC 1.14.14.1). Catalysed by cytochrome P450 family 3 subfamily A: 115606566, 115607356.
  Thymidine <=> dTMP. ATP + Thymidine <=> ADP + dTMP (R01567, EC 2.7.1.21). Catalysed by thymidine kinase: TK2 (115601401), TK1 (115616579).
  dTMP <=> dTDP. dTDP + H2O <=> dTMP + Orthophosphate (R02092, EC 3.6.1.5). Catalysed by apyrase: ENTPD1, ENTPD8, 115617175, 115617176, ENTPD3.
  dTDP <=> dTTP. dTTP + H2O <=> dTDP + Orthophosphate (R02095, EC 3.6.1.5). Catalysed by apyrase: ENTPD1, ENTPD8, 115617175, 115617176, ENTPD3.
  dTTP <=> dTMP. dTTP + H2O <=> dTMP + Diphosphate (R11323, EC 3.6.1.9, 3.6.1.-). Catalysed by ectonucleotide pyrophosphatase/phosphodiesterase family member 1/3: ENPP1, ENPP3; putative bifunctional nucleoside triphosphate pyrophosphatase / methyltransferase: ASMTL.
  Thymidine <=> dTMP. dTMP + H2O <=> Thymidine + Orthophosphate (R01569, EC 3.1.3.5, 3.1.3.89). Catalysed by 5'-nucleotidase: NT5M, 115607561, NT5C2, 115609757, NT5C1A, NT5C, 115618511; 5'-deoxynucleotidase: HDDC2; 5'-nucleotidase: NT5E.
  iGb3-Cer + UDP-N-acetyl-D-galactosamine <=> iGb4-Cer. UDP-N-acetyl-D-galactosamine + iGb3-Cer <=> UDP + iGb4-Cer (R11321, EC 2.4.1.79). Catalysed by galactosylgalactosylglucosylceramide beta-D-acetylgalactosaminyltransferase: B3GALNT1.
  iGb4-Cer + UDP-N-acetyl-D-galactosamine <=> (Gal)2 (GalNAc)2 (Glc)1 (Cer)1. UDP-N-acetyl-D-galactosamine + iGb4-Cer <=> UDP + G02977 (R11322, EC 2.4.1.88). Catalysed by globoside alpha-N-acetylgalactosaminyltransferase: 115617122.
  Thomsen-Friedenreich antigen <=> Sialyl T antigen. CMP-N-acetylneuraminate + Thomsen-Friedenreich antigen <=> CMP + Sialyl T antigen (R05913, EC 2.4.3.4). Catalysed by beta-galactoside alpha-2,3-sialyltransferase (sialyltransferase 4A): ST3GAL1 (115608134); beta-galactoside alpha-2,3-sialyltransferase (sialyltransferase 4B): 115619064.
  Sialyl T antigen <=> (Gal)1 (GalNAc)1 (Neu5Ac)2 (Ser/Thr)1. CMP-N-acetylneuraminate + Sialyl T antigen <=> CMP + G00027 (R05914, EC 2.4.3.3, 2.4.3.7). Catalysed by N-acetylgalactosaminide alpha-2,6-sialyltransferase (sialyltransferase 7C): ST6GALNAC3 (115611656); N-acetylgalactosaminide alpha-2,6-sialyltransferase (sialyltransferase 7D): ST6GALNAC4 (115617221); alpha-N-acetylgalactosaminide alpha-2,6-sialyltransferase (sialyltransferase 7A): ST6GALNAC1 (115616788); alpha-N-acetylgalactosaminide alpha-2,6-sialyltransferase (sialyltransferase 7B): ST6GALNAC2 (115616787).
  (GalNAc)1 (GlcNAc)1 (Ser/Thr)1 <=> (Gal)1 (GalNAc)1 (GlcNAc)1 (Ser/Thr)1. UDP-D-galactose + G00031 <=> UDP + G00032 (R07628, EC 2.4.1.-). Catalysed by beta-1,4-galactosyltransferase 5: B4GALT5.
  Biotin <=> Biotinyl-5'-AMP. ATP + Biotin <=> Diphosphate + Biotinyl-5'-AMP (R01074, EC 6.3.4.10, 6.3.4.11, 6.3.4.15, 6.3.4.9). Catalysed by biotin---protein ligase: HLCS (115603744).
  Biotinyl-5'-AMP <=> Holo-[carboxylase]. Biotinyl-5'-AMP + Apo-[carboxylase] <=> AMP + Holo-[carboxylase] (R05145, EC 6.3.4.10, 6.3.4.11, 6.3.4.15, 6.3.4.9). Catalysed by biotin---protein ligase: HLCS.
  HCO3- <=> CO2. HCO3- + H+ <=> CO2 + H2O (R10092, EC 4.2.1.1). Catalysed by carbonic anhydrase: CA7 (115600640), CA12 (115612580), CA9 (115619811); carbonic anhydrase 2: 115619372; carbonic anhydrase 4: CA4 (115602053).
  Starch <=> alpha-D-Glucose. Starch + H2O <=> D-Glucose + Starch (R01790, EC 3.2.1.3). Catalysed by maltase-glucoamylase: 115612026.
  Starch <=> Dextrin. Starch <=> Dextrin + Maltose (R02112, EC 3.2.1.1). Catalysed by alpha-amylase: 115611356.
  Maltodextrin <=> Maltose. Maltodextrin + H2O <=> Maltose (R11262, EC 3.2.1.1). Catalysed by alpha-amylase: 115611356.
  Maltose <=> D-Glucose. Maltose + H2O <=> 2 D-Glucose (R00028, EC 3.2.1.20). Catalysed by alpha-glucosidase: 115604806; maltase-glucoamylase: 115612026; lysosomal alpha-glucosidase: 115606194, GAA; neutral alpha-glucosidase C: GANC.
  S-Adenosyl-L-homocysteine <=> S-Adenosyl-L-methionine. S-Adenosyl-L-methionine + Glycine <=> S-Adenosyl-L-homocysteine + Sarcosine (R00367, EC 2.1.1.20). Catalysed by glycine N-methyltransferase: GNMT (115613655).
  6-Pyruvoyltetrahydropterin <=> 6-Lactoyl-5,6,7,8-tetrahydropterin. 6-Lactoyl-5,6,7,8-tetrahydropterin + NADP+ <=> 6-Pyruvoyltetrahydropterin + NADPH + H+ (R04285, EC 1.1.1.184, 1.1.1.21). Catalysed by aldehyde reductase: 115605754, 115605755, 115605759; carbonyl reductase 1: 115604276.
  6-Lactoyl-5,6,7,8-tetrahydropterin <=> Tetrahydrobiopterin. Tetrahydrobiopterin + NADP+ <=> 6-Lactoyl-5,6,7,8-tetrahydropterin + NADPH + H+ (R01813, EC 1.1.1.153). Catalysed by sepiapterin reductase: SPR.
  Tetrahydrobiopterin <=> Dihydrobiopterin. Dihydrobiopterin + NADH + H+ <=> Tetrahydrobiopterin + NAD+ (R01793, EC 1.5.1.34). Catalysed by dihydropteridine reductase: QDPR (115610984).
  7,8-Dihydrobiopterin <=> Sepiapterin. 7,8-Dihydrobiopterin + NADP+ <=> Sepiapterin + NADPH + H+ (R02975, EC 1.1.1.153, 1.1.1.184). Catalysed by sepiapterin reductase: SPR; carbonyl reductase 1: 115604276.
  Tetrahydrobiopterin <=> Dihydrobiopterin. Dihydrobiopterin + NADPH + H+ <=> Tetrahydrobiopterin + NADP+ (R01794, EC 1.5.1.34). Catalysed by dihydropteridine reductase: QDPR.
  Tetrahydrobiopterin <=> 4a-Hydroxytetrahydrobiopterin. L-Phenylalanine + Tetrahydrobiopterin + Oxygen <=> L-Tyrosine + 4a-Hydroxytetrahydrobiopterin (R07211, EC 1.14.16.1). Catalysed by phenylalanine-4-hydroxylase: PAH.
  4a-Hydroxytetrahydrobiopterin <=> Dihydrobiopterin. 4a-Hydroxytetrahydrobiopterin <=> Dihydrobiopterin + H2O (R04734, EC 4.2.1.96). Catalysed by 4a-hydroxytetrahydrobiopterin dehydratase: PCBD1 (115608441), PCBD2 (115615815).
  Tetrahydrobiopterin <=> 4a-Hydroxytetrahydrobiopterin. L-Tyrosine + Tetrahydrobiopterin + Oxygen <=> 3,4-Dihydroxy-L-phenylalanine + 4a-Hydroxytetrahydrobiopterin (R07212, EC 1.14.16.2). Catalysed by tyrosine 3-monooxygenase: 115605549, TH.
  Tetrahydrobiopterin <=> 4a-Hydroxytetrahydrobiopterin. L-Tryptophan + Tetrahydrobiopterin + Oxygen <=> 5-Hydroxy-L-tryptophan + 4a-Hydroxytetrahydrobiopterin (R07213, EC 1.14.16.4). Catalysed by tryptophan 5-monooxygenase: TPH2, TPH1.
  Tetrahydrobiopterin <=> 6-(1'-Hydroxy-2'-oxopropyl)-tetrahydropterin. Tetrahydrobiopterin + NADP+ <=> 6-(1'-Hydroxy-2'-oxopropyl)-tetrahydropterin + NADPH + H+ (R11764, EC 1.1.1.21). Catalysed by aldehyde reductase: 115605754, 115605755, 115605759.
  6-(1'-Hydroxy-2'-oxopropyl)-tetrahydropterin <=> 6-Pyruvoyltetrahydropterin. 6-(1'-Hydroxy-2'-oxopropyl)-tetrahydropterin + NADP+ <=> 6-Pyruvoyltetrahydropterin + NADPH + H+ (R11763, EC 1.1.1.153). Catalysed by sepiapterin reductase: SPR.
  Tetrahydrobiopterin <=> 7,8-Dihydrobiopterin. Tetrahydrobiopterin + NADP+ <=> 7,8-Dihydrobiopterin + NADPH + H+ (R11765, EC 1.5.1.3). Catalysed by dihydrofolate reductase: DHFR.
  Naringenin <=> Naringenin 7-O-beta-D-glucoside. Naringenin 7-O-beta-D-glucoside + H2O <=> Naringenin + beta-D-Glucose (R13081, EC 3.2.1.21). Catalysed by beta-glucosidase: 115615998; beta-glucosidase: 115610783.
  N-Acetylneuraminate <=> N-Acetyl-D-mannosamine. N-Acetylneuraminate <=> N-Acetyl-D-mannosamine + Pyruvate (R01811, EC 4.1.3.3). Catalysed by N-acetylneuraminate lyase: NPL (115611902).
  Tyramine <=> 4-Hydroxyphenylacetaldehyde. Tyramine + H2O + Oxygen <=> 4-Hydroxyphenylacetaldehyde + Ammonia + Hydrogen peroxide (R02382, EC 1.4.3.21, 1.4.3.4). Catalysed by monoamine oxidase: 115604123, 115604161; primary-amine oxidase: 115617634, 115617635.
  Very-long-chain acyl-CoA <=> Very-long-chain trans-2,3-dehydroacyl-CoA. Very-long-chain acyl-CoA + NADP+ <=> Very-long-chain trans-2,3-dehydroacyl-CoA + NADPH + H+ (R10828, EC 1.3.1.93). Catalysed by very-long-chain enoyl-CoA reductase: TECR (115612259).
  1,3-Diaminopropane <=> 3-Aminopropanal. 1,3-Diaminopropane + Oxygen + H2O <=> 3-Aminopropanal + Ammonia + Hydrogen peroxide (R03139, EC 1.4.3.21). Catalysed by primary-amine oxidase: 115617634, 115617635.
  (S)-4-Hydroxymandelonitrile <=> Dhurrin. Dhurrin + H2O <=> (S)-4-Hydroxymandelonitrile + beta-D-Glucose (R10035, EC 3.2.1.21). Catalysed by beta-glucosidase: 115615998; beta-glucosidase: 115610783.
  Sphinganine <=> Sphinganine 1-phosphate. ATP + Sphinganine <=> ADP + Sphinganine 1-phosphate (R02976, EC 2.7.1.91). Catalysed by sphingosine kinase: SPHK1.
  Sphinganine 1-phosphate <=> Ethanolamine phosphate. Sphinganine 1-phosphate <=> Ethanolamine phosphate + Hexadecanal (R02464, EC 4.1.2.27). Catalysed by sphinganine-1-phosphate aldolase: SGPL1.
  Ethanolamine phosphate <=> Acetaldehyde. Ethanolamine phosphate + H2O <=> Acetaldehyde + Ammonia + Orthophosphate (R00748, EC 4.2.3.2). Catalysed by ethanolamine-phosphate phospho-lyase: ETNPPL (115610715).
  Sphinganine <=> Dihydroceramide. Dihydroceramide + H2O <=> Fatty acid + Sphinganine (R06518, EC 3.5.1.23). Catalysed by dihydroceramidase: ACER3 (115603885); acid ceramidase: ASAH1; neutral ceramidase: 115607913.

Name of this pathway: Metabolic pathways - Strigops habroptila (Kakapo)
KEGG pathway shab01100
